One subsystem of Prevotella_bergensis_DSM_17361_SEED_model (Waschina/gapseqEval), a genome-scale metabolic model of Hallella bergensis DSM 17361: 3 reactions and 3 genes.
The model file names no subsystems; reactions are grouped by the subsystem or pathway that their identifiers have in BiGG, VMH, KEGG or MetaCyc, so a group may be only a fragment of its pathway.

reaction | equation | compartment | EC | gene rule | PMID
Sedoheptulose 1,7-bisphosphate D-glyceraldehyde-3-phosphate-lyase | Sedoheptulose 1,7-bisphosphate <-> Glycerone-phosphate + D-Erythrose4-phosphate | cytosol_0 | 4.1.2.-, 4.1.2.13 | fig|585502.3.peg.1129 | -
D Fructose 6 phosphate D glyceraldehyde 3 phosphate glycolaldehyde transferase | D-fructose-6-phosphate + Glyceraldehyde3-phosphate <-> D-Xylulose5-phosphate + D-Erythrose4-phosphate | cytosol_0 | 2.2.1.1 | fig|585502.3.peg.665 | -
Sedoheptulose 1,7-bisphosphate 1-phosphohydrolase | H2O + Sedoheptulose 1,7-bisphosphate -> Phosphate + Sedoheptulose7-phosphate | cytosol_0 | 3.1.3.11, 3.1.3.37 | fig|585502.3.peg.691 | -

Genes: fig|585502.3.peg.1129, fig|585502.3.peg.691, fig|585502.3.peg.665

Subsystem: Carbon fixation in photosynthetic organisms